One subsystem of Klebsiella_oxytoca_Metacyc (JunGeng/Microbiota-D3), a genome-scale metabolic model of Klebsiella oxytoca: 5 reactions and 4 genes.

reaction | equation | compartment | EC | gene rule | PMID
lipid IVA 4-amino-4-deoxy-L-arabinosyltransferase | 4-amino-4-deoxy-alpha-L-arabinopyranosyl ditrans,octacis-undecaprenyl phosphate + alpha-D-Kdo-(2rarr4)-alpha-D-Kdo-(2rarr6)-lipid A => di-trans,octa-cis-undecaprenyl phosphate + 4'-alpha-L-Ara4N-alpha-Kdo-(2rarr4)-alpha-Kdo-(2rarr6)-[P4'-alpha-L-ara4N]-lipid A | system | 2.4.2.43 | WP_032751589.1 | -
undecaprenyl-phosphate 4-deoxy-4-formamido-L-arabinose transferase | di-trans,octa-cis-undecaprenyl phosphate + UDP-4-deoxy-4-formamido-beta-L-arabinopyranose => 4-deoxy-4-formamido-alpha-L-arabinopyranosyl ditrans,octacis-undecaprenyl phosphate + UDP | system | 2.4.2.53 | WP_004126208.1 | -
UDP-beta-L-threo-pentapyranos-4-ulose aminotransferase;UDP-4-amino-4-deoxy-L-arabinose aminotransferase | 2-oxoglutarate + UDP-4-amino-4-deoxy-beta-L-arabinopyranose <=> UDP-beta-L-threo-pentapyranos-4-ulose + L-glutamate | system | 2.6.1.92, 2.6.1.87 | WP_004855110.1 | -
UDP-4-amino-4-deoxy-L-arabinose formyltransferase | FORMYL-THF-GLU-N + UDP-4-amino-4-deoxy-beta-L-arabinopyranose => H+ + H4PteGlun + UDP-4-deoxy-4-formamido-beta-L-arabinopyranose | system | 2.1.2.13 | WP_032751591.1 | -
UDP-glucuronate dehydrogenase | NAD+ + UDP-alpha-D-glucuronate => UDP-beta-L-threo-pentapyranos-4-ulose + CO2 + NADH | system | 1.1.1.305 | WP_032751591.1 | -

Subsystem: polymyxin resistance